Pathway: Inositol phosphate metabolism - Bifidobacterium longum DJO10A
KEGG pathway blj00562
Organism: Bifidobacterium longum DJO10A (Prokaryotes > Bacteria > Actinomycetota > Bifidobacterium)
Projected from a reference pathway through KEGG orthologs, so not all of it need apply to this organism.
Class: Metabolism > Carbohydrate metabolism

Reactions:
1D-myo-Inositol 3-phosphate => myo-Inositol. 1D-myo-Inositol 3-phosphate + H2O <=> myo-Inositol + Orthophosphate (R01187, EC 3.1.3.25). Catalysed by myo-inositol-1(or 4)-monophosphatase: suhB (BLD_1973).
Inositol 1-phosphate => myo-Inositol. Inositol 1-phosphate + H2O <=> myo-Inositol + Orthophosphate (R01185, EC 3.1.3.25). Catalysed by myo-inositol-1(or 4)-monophosphatase: suhB.
Glycerone phosphate => D-Glyceraldehyde 3-phosphate. D-Glyceraldehyde 3-phosphate <=> Glycerone phosphate (R01015, EC 5.3.1.1). Catalysed by triosephosphate isomerase (TIM): tpiA (BLD_0433).
myo-Inositol 4-phosphate => myo-Inositol. myo-Inositol 4-phosphate + H2O <=> myo-Inositol + Orthophosphate (R01186, EC 3.1.3.25). Catalysed by myo-inositol-1(or 4)-monophosphatase: suhB.
